One subsystem of ecModel (SysBioChalmers/EnzymeConstrained_humanModels), a genome-scale metabolic model of Homo sapiens: 13 reactions and 19 genes.
The model file names no subsystems; reactions are grouped by the subsystem or pathway that their identifiers have in BiGG, VMH, KEGG or MetaCyc, so a group may be only a fragment of its pathway.

1. (No1)
   acetoacetate [cytosol] + ATP [cytosol] + CoA [cytosol] + 6.33714e-05 prot_Q86V21 [extracellular] → acetoacetyl-CoA [cytosol] + AMP [cytosol] + PPi [cytosol]
   Genes: AACS

2. (No1)
   acetoacetyl-CoA [cytosol] + CoA [cytosol] + 9.4162e-06 prot_Q9BWD1 [extracellular] → 2 acetyl-CoA [cytosol]
   Genes: ACAT2

3. (reversible) (No1)
   2 acetyl-CoA [cytosol] + 3.08642e-07 prot_Q9BWD1 [extracellular] → acetoacetyl-CoA [cytosol] + CoA [cytosol]
   Genes: ACAT2

4. (arm)
   butyryl-CoA + FAD → pmet_HMR_3163  (mitochondria)
   Genes: ACAD10 or ACADM or ACADS or ACAD8 or ACAD9 or ACADSB or ACAD11

5. (arm)
   (R)-3-hydroxybutanoate + NAD+ → pmet_HMR_4461  (mitochondria)
   Genes: BDH1 or BDH2

6. (arm)
   acetoacetyl-CoA + acetyl-CoA + H2O → pmet_HMR_4604  (peroxisome)
   Genes: HMGCS1 or HMGCS2

7. (arm)
   2-hydroxybutyrate + NAD+ → pmet_HMR_5351  (cytosol)
   Genes: LDHB or UEVLD or LDHC or LDHAL6A or LDHAL6B

8. (reversible) (arm)
   acetoacetate + H+ + NADH → pmet_HMR_4461_REV  (mitochondria)
   Genes: BDH1 or BDH2

9. (reversible) (arm)
   2-oxobutyrate + H+ + NADH → pmet_HMR_5351_REV  (cytosol)
   Genes: LDHB or UEVLD or LDHC or LDHAL6A or LDHAL6B

10. HMR_7709, EC 4.2.1.55
   (R)-3-hydroxybutanoyl-CoA → crotonyl-CoA + H2O  (mitochondria)
   Genes: ECHDC2

11. 3-Hydroxybutyryl Coenzyme A Dehydratase, Mitochondrial, EC 4.2.1.55
   crotonyl-CoA + H2O → (R)-3-hydroxybutanoyl-CoA  (mitochondria)
   Genes: ECHDC2

12. 3-Hydroxybutyryl Coenzyme A Dehydratase, Mitochondrial (reversible), EC 4.2.1.55
   (R)-3-hydroxybutanoyl-CoA → crotonyl-CoA + H2O  (mitochondria)
   Genes: ECHDC2

13. (reversible), EC 4.2.1.55
   crotonyl-CoA + H2O → (R)-3-hydroxybutanoyl-CoA  (mitochondria)
   Genes: ECHDC2

Genes: ECHDC2, ACAT2, AACS, ACAD10, ACADM, ACADS, ACAD8, ACAD9, ACADSB, ACAD11, BDH1, BDH2, HMGCS1, HMGCS2, LDHB, UEVLD, LDHC, LDHAL6A, LDHAL6B

Subsystem: Butanoate metabolism